One subsystem of AGORA2 Edwardsiella tarda NBRC 105688, a genome-scale metabolic model of Edwardsiella tarda NBRC 105688, version 2.01: 19 reactions and 20 genes.

- N2-Acetyl-L-aminoadipyl-delta-phosphate + NADPH → N2-Acetyl-L-aminoadipate semialdehyde + NADP+ + phosphate in the cytosol. Lysine biosynthesis AAA pathway 2/AcetylCoA to Lysine, encoded by K8O98_RS13550 [WP_005294543.1] or asd [WP_005290677.1] or ET1_RS09145.
- H2O + Lysopine + NADP+ ⇌ H+ + L-lysine + NADPH + Pyruvate in the cytosol. N2-(D-1-carboxylethyl)-L-lysine:NADP+ oxidoreductase (L-lysine-forming), encoded by proC [WP_005295591.1] or ET1_RS09405.
- L-lysine ⇌ (3S)-3,6-Diaminohexanoate in the cytosol. Lysine 2,3-aminomutase (EC 5.4.3.2), encoded by ET1_RS10985.
- H+ + L-lysine → 1,5-Diaminopentane + CO2 in the cytosol. lysine decarboxylase (EC 4.1.1.18), encoded by WP_005296321.1 or (ET1_RS11155 or ET1_RS07390 or ET1_RS11920).
- 1,5-Diaminopentane + 2-Oxoglutarate → L-glutamate + H2O + H+ + Piperideine in the cytosol. Cadaverine aminotranferase, no gene assigned.
- 5-Aminopentanoate + 2-Oxoglutarate ⇌ L-glutamate + 5-Oxopentanoate in the cytosol. 5-aminopentanoate:2-oxoglutarate aminotransferase (EC 2.6.1.48), no gene assigned.
- 2-Oxoglutarate + N-Succinyl-LL-2,6-diaminoheptanedioate ⇌ L-glutamate + N-Succinyl-2-L-amino-6-oxoheptanedioate in the cytosol. succinyldiaminopimelate transaminase (EC 2.6.1.17), encoded by ET1_RS15820.
- H2O + NAD+ + 5-Oxopentanoate ⇌ Glutarate + 2 H+ + NADH in the cytosol. glutarate-semialdehyde:NAD+ oxidoreductase (EC 1.2.1.20), no gene assigned.
- ATP + CoA + Glutarate → ADP + glutaryl-CoA(5-) + phosphate in the cytosol. glutaryl-CoA synthetase (EC 6.2.1.6), no gene assigned.
- 2 H2O + NAD+ + Piperideine → 5-Aminopentanoate + H+ + NADH in the cytosol. Piperideine dehydrogenase (EC 1.5.1), no gene assigned.
- L-Aspartate 4-semialdehyde + Pyruvate → 2,3-Dihydrodipicolinate + 2 H2O + H+ in the cytosol. dihydrodipicolinate synthase (EC 4.3.3.7), no gene assigned.
- 2,3-Dihydrodipicolinate + H+ + NADPH ⇌ NADP+ + 2,3,4,5-Tetrahydrodipicolinate in the cytosol. Dihydrodipicolinate reductase (NADPH), reversible (EC 1.3.1.26), no gene assigned.
- H2O + Succinyl-CoA + 2,3,4,5-Tetrahydrodipicolinate → CoA + N-Succinyl-2-L-amino-6-oxoheptanedioate in the cytosol. tetrahydrodipicolinate succinylase (EC 2.3.1.117), encoded by (dapD [WP_005282901.1] or ET1_RS07275) or (ET1_RS07275 or dapD [WP_005282901.1]).
- S-Adenosyl-L-methionine + Peptidyl-L-lysine → Protein N6-Methyl-L-Lysine + S-Adenosyl-L-homocysteine in the cytosol. HMR 6975 (EC 2.1.1.43), encoded by ET1_RS06030.
- Protein N6-Methyl-L-Lysine + S-Adenosyl-L-methionine → Protein N6,N6-dimethyl-L-lysine + S-Adenosyl-L-homocysteine in the cytosol. S-Adenosyl-L-Methionine:Cytochrome-C-L-Lysine N6-Methyltransferase (EC 2.1.1.43), encoded by ET1_RS06030.
- L-2-Amino-6-oxopimelate → H2O + H+ + 2,3,4,5-Tetrahydrodipicolinate in the cytosol. L-2-Amino-6-oxopimelate conversion to 2,3,4,5-Tetrahydrodipicolinate (spontaneous), no gene assigned.
- H2O + N-Succinyl-LL-2,6-diaminoheptanedioate → LL-2,6-Diaminoheptanedioate + Succinate in the cytosol. succinyl-diaminopimelate desuccinylase (EC 3.5.1.18), encoded by ET1_RS12825.
- LL-2,6-Diaminoheptanedioate ⇌ meso-2,6-Diaminoheptanedioate in the cytosol. diaminopimelate epimerase (EC 5.1.1.7), encoded by dapF [WP_005290199.1] or ET1_RS14640.
- meso-2,6-Diaminoheptanedioate + H+ → CO2 + L-lysine in the cytosol. diaminopimelate decarboxylase (EC 4.1.1.20), encoded by lysA [WP_005296384.1] or K8O98_RS11505 [WP_005293996.1] or ET1_RS12205.

Subsystem: Lysine metabolism